One subsystem of Bradyrhizobium japonicum USDA 110 (ModelSEED/ProjectNotebooks), a genome-scale metabolic model of Bradyrhizobium diazoefficiens USDA 110: 9 reactions and 8 genes.
The model file names no subsystems; reactions are grouped by the subsystem or pathway that their identifiers have in BiGG, VMH, KEGG or MetaCyc, so a group may be only a fragment of its pathway.

1. GTP 7,8-8,9-dihydrolase (pyrophosphate-forming), EC 3.5.4.25
   GTP + 3 H2O => H+ + Formate + PPi + 2,5-Diamino-6-(5'-phosphoribosylamino)-4-pyrimidineone  (cytosol)
   Genes: peg_2615

2. 2,5-Diamino-6-hydroxy-4-(5-phosphoribosylamino)-pyrimidine, EC 3.5.4.26
   H+ + 2,5-Diamino-6-(5'-phosphoribosylamino)-4-pyrimidineone + H2O => NH3 + 5-Amino-6--5-phosphoribosylaminouracil  (cytosol)
   Genes: peg_5031 or peg_7199

3. 5-amino-6-(5-phosphoribitylamino)uracil:NADP+ 1'-oxidoreductase, EC 1.1.1.193
   NADP + 5-Amino-6--5-phosphoribitylaminouracil <=> H+ + NADPH + 5-Amino-6--5-phosphoribosylaminouracil  (cytosol)
   Genes: peg_5031

4. pyrimidine phosphatase, EC 3.1.3.-, 3.1.3.104
   H2O + 5-Amino-6--5-phosphoribitylaminouracil => H+ + 4--1-D-Ribitylamino-5-aminouracil + Phosphate  (cytosol)
   Genes: GAP

5. 6,7-Dimethyl-8-(1-D-ribityl)lumazine:6,7-dimethyl-8-(1-D-ribityl), EC 2.5.1.78
   3-4-dihydroxy-2-butanone4-phosphate + 4--1-D-Ribitylamino-5-aminouracil <=> H+ + 2 H2O + 6-7-Dimethyl-8--1-D-ribityllumazine + Phosphate  (cytosol)
   Genes: peg_5029 or peg_7452

6. 6,7-Dimethyl-8-(1-D-ribityl)lumazine:6,7-dimethyl-8-(1-D-ribityl), EC 2.5.1.9
   2 6-7-Dimethyl-8--1-D-ribityllumazine => 4--1-D-Ribitylamino-5-aminouracil + Riboflavin  (cytosol)
   Genes: peg_5030

7. ATP:riboflavin 5'-phosphotransferase, EC 2.7.1.26
   ATP + Riboflavin <=> ADP + FMN  (cytosol)
   Genes: peg_7480

8. ATP:FMN adenylyltransferase, EC 2.7.7.2
   ATP + FMN => PPi + FAD  (cytosol)
   Genes: peg_7480

9. 3,4-Dihydroxy-2-butanone 4-phosphate synthase, EC 4.1.99.12
   D-Ribulose5-phosphate => H+ + 3-4-dihydroxy-2-butanone4-phosphate + Formate  (cytosol)
   Genes: peg_2615

Subsystem: Riboflavin metabolism